Pyrimidine metabolism in Limosilactobacillus reuteri
Subsystem of Lactobacillus reuteri strain 114g (Tjmoutinho/Lactobacillus), a genome-scale metabolic model of Limosilactobacillus reuteri. It holds 43 reactions and 37 genes.
The model file names no subsystems; reactions are grouped by the subsystem or pathway that their identifiers have in BiGG, VMH, KEGG or MetaCyc, so a group may be only a fragment of its pathway.

- ATP + CMP + H+ <-> ADP + CDP in the cytosol. ATP:CMP phosphotransferase (EC 2.7.4.14, 2.7.4.25), encoded by 1598_._326_._peg_._114.
- CDP + trdrd -> H2O + dCDP + trdox in the cytosol. 2'-Deoxycytidine diphosphate:oxidized-thioredoxin 2'-oxidoreductase (EC 1.17.4.1), encoded by 1598_._326_._peg_._492 and 1598_._326_._peg_._493 and 1598_._326_._peg_._786.
- ATP + dCDP <-> ADP + dCTP in the cytosol. ATP:dCDP phosphotransferase (EC 2.7.4.6), encoded by 1598_._326_._peg_._1503.
- ATP + H+ + dCMP <-> ADP + dCDP in the cytosol. ATP:dCMP phosphotransferase (EC 2.7.4.14, 2.7.4.25), encoded by 1598_._326_._peg_._114.
- NADPH + H+ + trdox <-> NADP + trdrd in the cytosol. NADPH:oxidized-thioredoxin oxidoreductase (EC 1.6.4.5, 1.8.1.9), encoded by 1598_._326_._peg_._1024 or 1598_._326_._peg_._2230 or 1598_._326_._peg_._740.
- CTP + trdrd -> H2O + dCTP + trdox in the cytosol. 2'-Deoxyuridine 5'-triphosphate:oxydized-thioredoxin 2'-oxidoreductase (EC 1.17.4.2), encoded by 1598_._326_._peg_._409.
- UTP + trdrd -> H2O + dUTP + trdox in the cytosol. 2'-Deoxyuridine 5'-triphosphate:oxydized-thioredoxin 2'-oxidoreductase (EC 1.17.4.2), encoded by 1598_._326_._peg_._409.
- ATP + dUDP <-> ADP + dUTP in the cytosol. ATP:dUDP phosphotransferase (EC 2.7.4.6), encoded by 1598_._326_._peg_._1503.
- H2O + dUTP -> PPi + 2 H+ + dUMP in the cytosol. dUTP nucleotidohydrolase (EC 3.6.1.19, 3.6.1.23), encoded by 1598_._326_._peg_._518.
- ATP + Deoxyuridine <-> ADP + H+ + dUMP in the cytosol. ATP:deoxyuridine 5'-phosphotransferase (EC 2.7.1.21), encoded by 1598_._326_._peg_._557.
- ATP + H+ + dUMP <-> ADP + dUDP in the cytosol. ATP:dUMP phosphotransferase (EC 2.7.4.4, 2.7.4.9), encoded by 1598_._326_._peg_._2033 or 1598_._326_._peg_._725.
- 5-10-Methylenetetrahydrofolate + dUMP -> dTMP + Dihydrofolate in the cytosol. 5,10-Methylenetetrahydrofolate:dUMP C-methyltransferase (EC 2.1.1.45), encoded by 1598_._326_._peg_._107.
- ATP + Thymidine <-> ADP + H+ + dTMP in the cytosol. ATP:thymidine 5'-phosphotransferase (EC 2.7.1.21), encoded by 1598_._326_._peg_._557.
- ATP + H+ + dTMP <-> ADP + dTDP in the cytosol. ATP:dTMP phosphotransferase (EC 2.7.4.12, 2.7.4.13, 2.7.4.9), encoded by 1598_._326_._peg_._485.
- ATP + dTDP <-> ADP + TTP in the cytosol. ATP:dTDP phosphotransferase (EC 2.7.4.6), encoded by 1598_._326_._peg_._1503.
- UDP + trdrd -> H2O + dUDP + trdox in the cytosol. 2'-Deoxyuridine 5'-diphosphate:oxidized-thioredoxin 2'-oxidoreductase (EC 1.17.4.1), encoded by 1598_._326_._peg_._492 and 1598_._326_._peg_._493 and 1598_._326_._peg_._786.
- ATP + CDP <-> ADP + CTP in the cytosol. ATP:CDP phosphotransferase (EC 2.7.4.6), encoded by 1598_._326_._peg_._1503.
- ATP + NH3 + UTP <-> ADP + Phosphate + CTP + 2 H+ in the cytosol. UTP:ammonia ligase(ADP-forming) (EC 6.3.4.2), encoded by 1598_._326_._peg_._1531 or 1598_._326_._peg_._966.
- H2O + H+ + dCMP -> NH3 + dUMP in the cytosol. dCMP aminohydrolase (EC 3.5.4.12), encoded by 1598_._326_._peg_._1793.
- PRPP + Orotate -> PPi + H+ + Orotidylic acid in the cytosol. Orotidine-5'-phosphate:diphosphate phospho-alpha-D-ribosyl-transferase (EC 2.4.2.10), encoded by 1598_._326_._peg_._245 or 1598_._326_._peg_._225.
- H+ + Orotidylic acid -> CO2 + UMP in the cytosol. orotidine-5'-phosphate carboxy-lyase (UMP-forming) (EC 4.1.1.23), encoded by 1598_._326_._peg_._246.
- GTP + Uridine <-> GDP + H+ + UMP in the cytosol. GTP:uridine 5'-phosphotransferase (EC 2.7.1.48), encoded by 1598_._326_._peg_._2147.
- ATP + H+ + UMP <-> ADP + UDP in the cytosol. ATP:UMP phosphotransferase (EC 2.7.4.14, 2.7.4.22, 2.7.4.4), encoded by 1598_._326_._peg_._1225 or (1598_._326_._peg_._2033 or 1598_._326_._peg_._725).
- ATP + Uridine <-> ADP + H+ + UMP in the cytosol. ATP:uridine 5'-phosphotransferase (EC 2.7.1.48), encoded by 1598_._326_._peg_._2147.
- ITP + Uridine <-> H+ + IDP + UMP in the cytosol. ITP:uridine 5'-phosphotransferase (EC 2.7.1.48), encoded by 1598_._326_._peg_._2147.
- ITP + Cytidine <-> CMP + H+ + IDP in the cytosol. ITP:cytidine 5'-phosphotransferase (EC 2.7.1.48), encoded by 1598_._326_._peg_._114.
- H2O + S-Dihydroorotate <-> H+ + N-Carbamoyl-L-aspartate in the cytosol. (S)-Dihydroorotate amidohydrolase (EC 3.5.2.3), encoded by 1598_._326_._peg_._248.
- GTP + Cytidine <-> GDP + CMP + H+ in the cytosol. GTP:cytidine 5'-phosphotransferase (EC 2.7.1.-, 2.7.1.48), encoded by 1598_._326_._peg_._2147.
- H2O + H+ + 5-Methylcytosine -> NH3 + Thymine in the cytosol. 5-Methylcytosine aminohydrolase (EC 3.5.4.1), encoded by 1598_._326_._peg_._1557.
- H2O + 2 ATP + L-Glutamine + H2CO3 -> 2 ADP + Phosphate + L-Glutamate + 2 H+ + Carbamoylphosphate in the cytosol. hydrogen-carbonate:L-glutamine amido-ligase (ADP-forming, carbamate-phosphorylating) (EC 6.3.5.5), encoded by 1598_._326_._peg_._2297 and 1598_._326_._peg_._2298.
- L-Aspartate + Carbamoylphosphate -> Phosphate + H+ + N-Carbamoyl-L-aspartate in the cytosol. Carbamoyl-phosphate:L-aspartate carbamoyltransferase (EC 2.1.3.2), encoded by 1598_._326_._peg_._249.
- ATP + Cytidine <-> ADP + CMP + H+ in the cytosol. ATP:cytidine 5'-phosphotransferase (EC 2.7.1.-, 2.7.1.213, 2.7.1.48), encoded by 1598_._326_._peg_._2147.
- H2O + H+ + Deoxycytidine -> NH3 + Deoxyuridine in the cytosol. Deoxycytidine aminohydrolase (EC 3.5.4.14, 3.5.4.5), encoded by 1598_._326_._peg_._2041 or 1598_._326_._peg_._695 or 1598_._326_._peg_._696.
- Phosphate + Deoxyuridine <-> Uracil + deoxyribose-1-phosphate in the cytosol. deoxyuridine:orthophosphate 2-deoxy-D-ribosyltransferase (EC 2.4.2.1, 2.4.2.23, 2.4.2.3), encoded by 1598_._326_._peg_._258 or 1598_._326_._peg_._259.
- Uracil + ribose-5-phosphate -> H2O + Pseudouridine 5'-phosphate in the cytosol. uracil hydro-lyase (adding D-ribose 5-phosphate;pseudouridine-5'-phosphate-forming) (EC 3.2.-.-, 4.2.1.70), encoded by 1598_._326_._peg_._119 and 1598_._326_._peg_._2296.
- Uracil + PRPP -> PPi + H+ + UMP in the cytosol. UMP:diphosphate phospho-alpha-D-ribosyltransferase (EC 2.4.2.9), encoded by 1598_._326_._peg_._401 and 1598_._326_._peg_._552.
- Phosphate + Uridine <-> Uracil + Ribose 1-phosphate in the cytosol. Uridine:phosphate alpha-D-ribosyltransferase (EC 2.4.2.2, 2.4.2.3), encoded by 1598_._326_._peg_._259.
- Phosphate + Cytidine <-> Cytosine + Ribose 1-phosphate in the cytosol. Cytidine:orthophosphate alpha-D-ribosyltransferase (EC 2.4.2.2), encoded by 1598_._326_._peg_._259.
- H2O + H+ + Cytosine -> NH3 + Uracil in the cytosol. Cytosine aminohydrolase (EC 3.5.4.1), encoded by 1598_._326_._peg_._1557.
- H2O + H+ + Cytidine -> NH3 + Uridine in the cytosol. Cytidine aminohydrolase (EC 3.5.4.5), encoded by 1598_._326_._peg_._2041 or 1598_._326_._peg_._695 or 1598_._326_._peg_._696.
- ATP + UDP <-> ADP + UTP in the cytosol. ATP:UDP phosphotransferase (EC 2.7.4.6), encoded by 1598_._326_._peg_._1503.
- H2O + ATP + L-Glutamine + UTP -> ADP + Phosphate + L-Glutamate + CTP + 2 H+ in the cytosol. UTP:L-glutamine amido-ligase (ADP-forming) (EC 6.3.4.2), encoded by 1598_._326_._peg_._1531 or 1598_._326_._peg_._966.
- UTP + Cytidine <-> UDP + CMP + H+ in the cytosol. UTP:cytidine 5'-phosphotransferase (EC 2.7.1.48), encoded by 1598_._326_._peg_._2147.